S52_minglc_871_04-11-2021 (andreas-wagner-uzh/community-assembly-2022): Glyoxylate and dicarboxylate metabolism
Organism: an organism or community that the file does not name
6 reactions.
The model file names no subsystems; reactions are grouped by the subsystem or pathway that their identifiers have in BiGG, VMH, KEGG or MetaCyc, so a group may be only a fragment of its pathway.

1. rxn01012
   Dihydroxyfumarate → CO2 + hpyr  (cytosol)

2. rxn02243
   Dihydroxyfumarate ⇌ Oxaloglycolate  (cytosol)

3. tartrate dehydrogenase
   NAD + tartr-L ⇌ NADH + H+ + Oxaloglycolate  (cytosol)

4. Oxalyl-CoA carboxy-lyase
   oxalcoa → CO2 + forcoa  (cytosol)

5. rxn00682
   glx + Propionyl-CoA → L-erythro-3-Methylmalyl-CoA  (cytosol)

6. rxn03440
   L-erythro-3-Methylmalyl-CoA → H2O + Mesaconyl-CoA  (cytosol)